A KEGG organism pathway
Organism: Chelativorans sp. AA-79 (Prokaryotes > Bacteria > Alphaproteobacteria > Chelativorans) (part 2 of 3)
The steps and any description are KEGG's general ones. This genome's genes are matched to them by orthology.

[Reaction sequence 15]
7) 2-Methoxy-6-all-trans-polyprenyl-1,4-benzoquinol <=> 5-Methoxy-2-methyl-3-(all-trans-polyprenyl)benzene-1,4-diol. S-Adenosyl-L-methionine + 2-Methoxy-6-all-trans-polyprenyl-1,4-benzoquinol <=> S-Adenosyl-L-homocysteine + 5-Methoxy-2-methyl-3-(all-trans-polyprenyl)benzene-1,4-diol (R09737, EC 2.1.1.201). Catalysed by demethylmenaquinone methyltransferase / 2-methoxy-6-polyprenyl-1,4-benzoquinol methylase: ubiE (PVE73_25795).
8) 5-Methoxy-2-methyl-3-(all-trans-polyprenyl)benzene-1,4-diol <=> 3-Demethylubiquinol. 5-Methoxy-2-methyl-3-(all-trans-polyprenyl)benzene-1,4-diol + Prephenate + Acceptor <=> 3-Demethylubiquinol + Phenylpyruvate + CO2 + Reduced acceptor (R13441, EC 1.97.1.15). Catalysed by 2-(all-trans-polyprenyl)phenol 6-hydroxylase (prephenate) UbiU: PVE73_21280; 2-(all-trans-polyprenyl)phenol 6-hydroxylase (prephenate) UbiV: PVE73_21275.
9) 3-Demethylubiquinol <=> Ubiquinol. S-Adenosyl-L-methionine + 3-Demethylubiquinol <=> S-Adenosyl-L-homocysteine + Ubiquinol (R12657, EC 2.1.1.64). Catalysed by 2-polyprenyl-6-hydroxyphenyl methylase / 3-demethylubiquinone-9 3-methyltransferase: ubiG.

[Reaction sequence 16 (genes listed for only part of it)]
1) L-Glutamyl-tRNA(Glu) <=> (S)-4-Amino-5-oxopentanoate. Reaction R04109. No gene is listed for this step.
2) (S)-4-Amino-5-oxopentanoate <=> 5-Aminolevulinate. Reaction R02272. No gene is listed for this step.
3) 5-Aminolevulinate <=> Porphobilinogen. Reaction R00036 (hemB), as in step 4 of reaction sequence 12.
4) Porphobilinogen <=> Hydroxymethylbilane. Reaction R00084 (hemC), as in step 5 of reaction sequence 12.
5) Hydroxymethylbilane <=> Uroporphyrinogen III. Reaction R03165 (PVE73_03090), as in step 6 of reaction sequence 12.
6) Uroporphyrinogen III <=> Precorrin 2. 2 S-Adenosyl-L-methionine + Uroporphyrinogen III <=> 2 S-Adenosyl-L-homocysteine + Precorrin 2 (R03194, EC 2.1.1.107). Catalysed by uroporphyrin-III C-methyltransferase / precorrin-2 dehydrogenase / sirohydrochlorin ferrochelatase: cysG (PVE73_25460).
7) Precorrin 2 <=> Sirohydrochlorin. Precorrin 2 + NAD+ <=> Sirohydrochlorin + NADH + H+ (R03947, EC 1.3.1.76). Catalysed by uroporphyrin-III C-methyltransferase / precorrin-2 dehydrogenase / sirohydrochlorin ferrochelatase: cysG.
8) Sirohydrochlorin <=> Siroheme. Siroheme + 2 H+ <=> Fe2+ + Sirohydrochlorin (R02864, EC 4.99.1.4). Catalysed by uroporphyrin-III C-methyltransferase / precorrin-2 dehydrogenase / sirohydrochlorin ferrochelatase: cysG.

[Reaction sequence 17 (genes listed for only part of it)]
1) Ammonia <=> L-Glutamine. ATP + L-Glutamate + Ammonia <=> ADP + Orthophosphate + L-Glutamine (R00253, EC 6.3.1.2). Catalysed by glutamine synthetase: glnA (PVE73_12010), PVE73_22595.
2) L-Glutamine <=> Carbamoyl phosphate. 2 ATP + L-Glutamine + HCO3- + H2O <=> 2 ADP + Orthophosphate + L-Glutamate + Carbamoyl phosphate (R00575, EC 6.3.5.5). Catalysed by carbamoyl-phosphate synthase large subunit: carB (PVE73_09885); carbamoyl-phosphate synthase small subunit: carA (PVE73_09955).
3) Carbamoyl phosphate <=> L-Citrulline. Carbamoyl phosphate + L-Ornithine <=> Orthophosphate + L-Citrulline (R01398, EC 2.1.3.3). Catalysed by ornithine carbamoyltransferase: argF (PVE73_07805), argF (PVE73_24035).
4) L-Citrulline <=> N-(L-Arginino)succinate. ATP + L-Citrulline + L-Aspartate <=> AMP + Diphosphate + N-(L-Arginino)succinate (R01954, EC 6.3.4.5). Catalysed by argininosuccinate synthase: PVE73_01705.
5) N-(L-Arginino)succinate <=> L-Arginine. N-(L-Arginino)succinate <=> Fumarate + L-Arginine (R01086, EC 4.3.2.1). Catalysed by argininosuccinate lyase: argH (PVE73_03780).
6) L-Arginine <=> CO2 + Ammonia. Reaction R13308. No gene is listed for this step.

[Reaction sequence 18 (genes listed for only part of it)]
1) L-Valine <=> 3-Methyl-2-oxobutanoic acid. Reaction R01214 (PVE73_17455), as in step 5 of reaction sequence 1.
2) 3-Methyl-2-oxobutanoic acid <=> 2-Dehydropantoate. 5,10-Methylenetetrahydrofolate + 3-Methyl-2-oxobutanoic acid + H2O <=> Tetrahydrofolate + 2-Dehydropantoate (R01226, EC 2.1.2.11). Catalysed by 3-methyl-2-oxobutanoate hydroxymethyltransferase: panB (PVE73_06370), PVE73_20335.
3) 2-Dehydropantoate <=> (R)-Pantoate. (R)-Pantoate + NADP+ <=> 2-Dehydropantoate + NADPH + H+ (R02472, EC 1.1.1.169). Catalysed by 2-dehydropantoate 2-reductase: PVE73_25355.
4) New starting compound: L-Aspartate <=> beta-Alanine. Reaction R00489. No gene is listed for this step.
5) (R)-Pantoate + beta-Alanine <=> Pantothenate. ATP + (R)-Pantoate + beta-Alanine <=> AMP + Diphosphate + Pantothenate (R02473, EC 6.3.2.1). Catalysed by pantoate--beta-alanine ligase: panC (PVE73_06365).

[Reaction sequence 19 (genes listed for only part of it)]
1) D-Glucose 1-phosphate <=> ADP-glucose. Reaction R00948. No gene is listed for this step.
2) ADP-glucose <=> Amylose. Reaction R02421. No gene is listed for this step.
3) Amylose <=> Starch (R02110, EC 2.4.1.18). Catalysed by 1,4-alpha-glucan branching enzyme: glgB (PVE73_05590), PVE73_23425.
4) Starch <=> Maltodextrin. Starch + n H2O <=> (n+1) Maltodextrin (R11261, EC 3.2.1.68). Catalysed by isoamylase: glgX (PVE73_05595).
5) Maltodextrin <=> 1-alpha-D-[(1->4)-alpha-D-Glucosyl](n-1)-alpha-D-glucopyranoside (R01824, EC 5.4.99.15). Catalysed by (1->4)-alpha-D-glucan 1-alpha-D-glucosylmutase: treY (PVE73_05610).
6) 1-alpha-D-[(1->4)-alpha-D-Glucosyl](n-1)-alpha-D-glucopyranoside <=> alpha,alpha-Trehalose. 1-alpha-D-[(1->4)-alpha-D-Glucosyl](n-1)-alpha-D-glucopyranoside + H2O <=> alpha,alpha-Trehalose + Maltodextrin (R11256, EC 3.2.1.141). Catalysed by maltooligosyltrehalose trehalohydrolase: treZ (PVE73_05600).

[Reaction sequence 20]
1) Chorismate <=> Prephenate (R01715, EC 5.4.99.5). Catalysed by chorismate mutase: PVE73_01725.
2) Prephenate <=> Phenylpyruvate. Prephenate <=> Phenylpyruvate + H2O + CO2 (R01373, EC 4.2.1.51). Catalysed by prephenate dehydratase: PVE73_25785.
3) Phenylpyruvate <=> L-Phenylalanine. L-Phenylalanine + 2-Oxoglutarate <=> Phenylpyruvate + L-Glutamate (R00694, EC 2.6.1.1, 2.6.1.9). Catalysed by aspartate aminotransferase: PVE73_09815; histidinol-phosphate aminotransferase: hisC, PVE73_16420.

[Reaction sequence 21 (genes listed for only part of it)]
1) Dimethylallyl diphosphate + Isopentenyl diphosphate <=> Geranyl diphosphate. Dimethylallyl diphosphate + Isopentenyl diphosphate <=> Diphosphate + Geranyl diphosphate (R01658, EC 2.5.1.1). Catalysed by farnesyl diphosphate synthase: PVE73_02415.
2) Geranyl diphosphate + Isopentenyl diphosphate <=> trans,trans-Farnesyl diphosphate. Geranyl diphosphate + Isopentenyl diphosphate <=> Diphosphate + trans,trans-Farnesyl diphosphate (R02003, EC 2.5.1.10). Catalysed by farnesyl diphosphate synthase: PVE73_02415.
3) trans,trans-Farnesyl diphosphate + Isopentenyl diphosphate <=> Geranylgeranyl diphosphate. Reaction R02061. No gene is listed for this step.

[Further reactions]
  Geranylgeranyl diphosphate <=> Prephytoene diphosphate. 2 Geranylgeranyl diphosphate <=> Diphosphate + Prephytoene diphosphate (R02065, EC 2.5.1.32). Catalysed by 15-cis-phytoene synthase: PVE73_14380.
  Prephytoene diphosphate <=> 15-cis-Phytoene. Prephytoene diphosphate <=> Diphosphate + 15-cis-Phytoene (R04218, EC 2.5.1.32). Catalysed by 15-cis-phytoene synthase: PVE73_14380.
  Acetyl-CoA <=> Acetoacetyl-CoA. 2 Acetyl-CoA <=> CoA + Acetoacetyl-CoA (R00238, EC 2.3.1.9). Catalysed by acetyl-CoA C-acetyltransferase: PVE73_00995, PVE73_02595, PVE73_10990, PVE73_24105.
  trans-Anhydromevalonate 5-phosphate <=> Isopentenyl phosphate. trans-Anhydromevalonate 5-phosphate <=> Isopentenyl phosphate + CO2 (R12895, EC 4.1.1.126). Catalysed by flavin prenyltransferase: PVE73_21295.
  (5S,6S)-6-Amino-5-hydroxycyclohexa-1,3-diene-1-carboxylate <=> (1R,6S)-6-Amino-5-oxocyclohex-2-ene-1-carboxylate (R09707, EC 5.3.3.17). Catalysed by trans-2,3-dihydro-3-hydroxyanthranilate isomerase: PVE73_10950.
  Demethylmenaquinol <=> Menaquinol. Demethylmenaquinol + S-Adenosyl-L-methionine <=> Menaquinol + S-Adenosyl-L-homocysteine (R09736, EC 2.1.1.163). Catalysed by demethylmenaquinone methyltransferase / 2-methoxy-6-polyprenyl-1,4-benzoquinol methylase: ubiE.
  2-Polyprenyl-6-methoxyphenol <=> 2-Methoxy-6-all-trans-polyprenyl-1,4-benzoquinol. 2-Polyprenyl-6-methoxyphenol + Oxygen <=> 2-Methoxy-6-all-trans-polyprenyl-1,4-benzoquinol + H2O (R12658, EC 1.14.13.-). Catalysed by 2-octaprenyl-6-methoxyphenol hydroxylase: PVE73_02925, PVE73_13165.
  D-Fructose 6-phosphate <=> D-Mannose 6-phosphate. D-Mannose 6-phosphate <=> D-Fructose 6-phosphate (R00772, EC 5.3.1.8). Catalysed by mannose-1-phosphate guanylyltransferase / mannose-6-phosphate isomerase: PVE73_19985, PVE73_20250.
  D-Mannose 6-phosphate <=> D-Mannose 1-phosphate (R01818, EC 5.4.2.8). Catalysed by phosphomannomutase / phosphoglucomutase: PVE73_17040.
  D-Mannose 1-phosphate <=> GDP-mannose. GTP + D-Mannose 1-phosphate <=> Diphosphate + GDP-mannose (R00885, EC 2.7.7.13). Catalysed by mannose-1-phosphate guanylyltransferase / mannose-6-phosphate isomerase: PVE73_19985, PVE73_20250.
  L-Galactose <=> L-Galactono-1,4-lactone. L-Galactose + NAD+ <=> L-Galactono-1,4-lactone + NADH + H+ (R07675, EC 1.1.1.122). Catalysed by D-threo-aldose 1-dehydrogenase: PVE73_00495.
  Glycine <=> 5-Aminolevulinate. Succinyl-CoA + Glycine <=> 5-Aminolevulinate + CoA + CO2 (R00830, EC 2.3.1.37). Catalysed by 5-aminolevulinate synthase: hemA (PVE73_23305).
  Anthraniloyl-CoA <=> 2-Methylquinolin-4-ol. Anthraniloyl-CoA + 2 Malonyl-CoA <=> 2-Methylquinolin-4-ol + 3 CO2 + 3 CoA (R12049, EC 2.3.1.-). Catalysed by acyl carrier protein: PVE73_16110.
  Indoleglycerol phosphate <=> Indole. Indoleglycerol phosphate <=> Indole + D-Glyceraldehyde 3-phosphate (R02340, EC 4.2.1.20). Catalysed by tryptophan synthase alpha chain: trpA; tryptophan synthase beta chain: trpB.
  L-Methionine <=> S-Adenosyl-L-methionine. Orthophosphate + Diphosphate + S-Adenosyl-L-methionine <=> ATP + L-Methionine + H2O (R00177, EC 2.5.1.6). Catalysed by S-adenosylmethionine synthetase: metK (PVE73_25065).
  L-Tryptophan <=> Tryptamine. L-Tryptophan <=> Tryptamine + CO2 (R00685, EC 4.1.1.105, 4.1.1.28). Catalysed by aromatic-L-amino-acid/L-tryptophan decarboxylase: PVE73_18595.
  L-Arogenate <=> L-Tyrosine. L-Arogenate + NAD+ <=> L-Tyrosine + CO2 + NADH + H+ (R00732, EC 1.3.1.43). Catalysed by cyclohexadieny/prephenate dehydrogenase: PVE73_03595.
  L-Arogenate <=> L-Phenylalanine. L-Arogenate <=> L-Phenylalanine + H2O + CO2 (R00691, EC 4.2.1.51). Catalysed by prephenate dehydratase: PVE73_25785.
  L-Glutamate + L-Cysteine => gamma-L-Glutamyl-L-cysteine. ATP + L-Glutamate + L-Cysteine <=> ADP + Orthophosphate + gamma-L-Glutamyl-L-cysteine (R00894, EC 6.3.2.2). Catalysed by glutamate---cysteine ligase: PVE73_20665.
  trans,trans-Farnesyl diphosphate <=> di-trans,poly-cis-Undecaprenyl diphosphate. trans,trans-Farnesyl diphosphate + 8 Isopentenyl diphosphate <=> di-trans,poly-cis-Undecaprenyl diphosphate + 8 Diphosphate (R06447, EC 2.5.1.31). Catalysed by undecaprenyl diphosphate synthase: PVE73_12865.
  trans,trans-Farnesyl diphosphate <=> all-trans-Octaprenyl diphosphate. trans,trans-Farnesyl diphosphate + 5 Isopentenyl diphosphate <=> all-trans-Octaprenyl diphosphate + 5 Diphosphate (R09248, EC 2.5.1.90). Catalysed by octaprenyl-diphosphate synthase: PVE73_18770.
  Acyl-carrier protein + Malonyl-CoA <=> Malonyl-[acyl-carrier protein]. Malonyl-CoA + Acyl-carrier protein <=> CoA + Malonyl-[acyl-carrier protein] (R01626, EC 2.3.1.39). Catalysed by [acyl-carrier-protein] S-malonyltransferase: fabD (PVE73_16120).
  Acetyl-CoA <=> Malonyl-CoA. ATP + Acetyl-CoA + HCO3- <=> ADP + Orthophosphate + Malonyl-CoA (R00742, EC 6.4.1.2). Catalysed by acetyl-CoA carboxylase, biotin carboxylase subunit: accC (PVE73_13075), PVE73_13835; acetyl-CoA carboxylase carboxyl transferase subunit alpha: PVE73_03710; acetyl-CoA carboxylase carboxyl transferase subunit beta: accD (PVE73_19025); acetyl-CoA carboxylase biotin carboxyl carrier protein: accB (PVE73_13080), PVE73_13840.
  Acetaldehyde <=> Acetate. Acetaldehyde + NAD+ + H2O <=> Acetate + NADH + H+ (R00710, EC 1.2.1.3). Catalysed by aldehyde dehydrogenase (NAD+): PVE73_22225, PVE73_22615, PVE73_23460.
  Acetate <=> Acetyl-CoA. ATP + Acetate + CoA <=> AMP + Diphosphate + Acetyl-CoA (R00235, EC 6.2.1.1). Catalysed by acetyl-CoA synthetase: acs (PVE73_02400).
  Acetaldehyde <=> Acetate. Acetaldehyde + NADP+ + H2O <=> Acetate + NADPH + H+ (R00711, EC 1.2.1.-). Catalysed by aldehyde dehydrogenase: PVE73_21695.
  Malonyl-CoA <=> Dodecanoyl-[acyl-carrier protein]. Malonyl-CoA + Acetyl-CoA <=> Dodecanoyl-[acyl-carrier protein] (R11671). Catalysed by 3-oxoacyl-[acyl-carrier protein] reductase: PVE73_01845, PVE73_03355, PVE73_06110, PVE73_08285, PVE73_08475, PVE73_11970, PVE73_13795, PVE73_13800, fabG (PVE73_16115), PVE73_22610, PVE73_22985, PVE73_23525, PVE73_24415, PVE73_27410; enoyl-[acyl-carrier protein] reductase I: fabI (PVE73_17315), fabI (PVE73_25130); [acyl-carrier-protein] S-malonyltransferase: fabD.
  4-Hydroxybenzoyl-CoA <=> 4-Hydroxybenzoate. 4-Hydroxybenzoyl-CoA + H2O <=> 4-Hydroxybenzoate + CoA (R01301, EC 3.1.2.23). Catalysed by 4-hydroxybenzoyl-CoA thioesterase: PVE73_01560.
  L-Aspartate <=> Oxaloacetate. L-Aspartate + 2-Oxoglutarate <=> Oxaloacetate + L-Glutamate (R00355, EC 2.6.1.1). Catalysed by aspartate aminotransferase: PVE73_09815.
  Oxaloacetate <=> Phosphoenolpyruvate. ATP + Oxaloacetate <=> ADP + Phosphoenolpyruvate + CO2 (R00341, EC 4.1.1.49). Catalysed by phosphoenolpyruvate carboxykinase (ATP): PVE73_01020.
  Phosphoenolpyruvate + Glycerone <=> Pyruvate + Glycerone phosphate (R01012, EC 2.7.1.121). Catalysed by phosphoenolpyruvate---glycerone phosphotransferase subunit DhaK: PVE73_14035.
  Pyruvate <=> Phosphoenolpyruvate. ATP + Pyruvate + H2O <=> AMP + Phosphoenolpyruvate + Orthophosphate (R00199, EC 2.7.9.2). Catalysed by pyruvate, water dikinase: ppsA (PVE73_07240).
  Pyruvate <=> Phosphoenolpyruvate. ATP + Pyruvate <=> ADP + Phosphoenolpyruvate (R00200, EC 2.7.1.40). Catalysed by pyruvate kinase: pyk (PVE73_02820).
  Pyruvate <=> Acetyl-CoA. Pyruvate + CoA + NAD+ <=> Acetyl-CoA + CO2 + NADH + H+ (R00209, EC 1.2.1.104). Catalysed by pyruvate dehydrogenase E1 component subunit alpha: pdhA (PVE73_13510); pyruvate dehydrogenase E1 component subunit beta: PVE73_13515; dihydrolipoyl dehydrogenase: lpdA; pyruvate dehydrogenase E2 component (dihydrolipoyllysine-residue acetyltransferase): PVE73_13520.
  4-Coumarate <=> 4-Hydroxystyrene. 4-Coumarate <=> 4-Hydroxystyrene + CO2 (R02952, EC 4.1.1.102). Catalysed by flavin prenyltransferase: PVE73_21295.
  3,4-Dihydroxy-L-phenylalanine <=> Dopamine. 3,4-Dihydroxy-L-phenylalanine <=> Dopamine + CO2 (R02080, EC 4.1.1.28). Catalysed by aromatic-L-amino-acid/L-tryptophan decarboxylase: PVE73_18595.
  (S)-4-Hydroxymandelate <=> 4-Hydroxyphenylglyoxylate. (S)-4-Hydroxymandelate + Oxygen <=> 4-Hydroxyphenylglyoxylate + Hydrogen peroxide (R06633, EC 1.1.3.46). Catalysed by 4-hydroxymandelate oxidase: PVE73_15290.
  L-Tyrosine <=> 3-(4-Hydroxyphenyl)pyruvate. L-Tyrosine + 2-Oxoglutarate <=> 3-(4-Hydroxyphenyl)pyruvate + L-Glutamate (R00734, EC 2.6.1.1, 2.6.1.9). Catalysed by aspartate aminotransferase: PVE73_09815; histidinol-phosphate aminotransferase: hisC, PVE73_16420.
  L-Tyrosine <=> Tyramine. L-Tyrosine <=> Tyramine + CO2 (R00736, EC 4.1.1.28). Catalysed by aromatic-L-amino-acid/L-tryptophan decarboxylase: PVE73_18595.
  Dimethylallyl diphosphate <=> tRNA containing 6-isopentenyladenosine. Dimethylallyl diphosphate + tRNA adenine <=> Diphosphate + tRNA containing 6-isopentenyladenosine (R01122, EC 2.5.1.75). Catalysed by tRNA dimethylallyltransferase: miaA (PVE73_10855).
  Dimethylallyl diphosphate <=> 1-Hydroxy-2-methyl-2-butenyl 4-diphosphate. Dimethylallyl diphosphate + 2 Oxidized ferredoxin + H2O <=> 1-Hydroxy-2-methyl-2-butenyl 4-diphosphate + 2 Reduced ferredoxin + 2 H+ (R08210, EC 1.17.7.4). Catalysed by 4-hydroxy-3-methylbut-2-en-1-yl diphosphate reductase: ispH.
  Menaquinone <=> Menaquinol. Menaquinone + H+ + NADH <=> Menaquinol + NAD+ (R02964, EC 1.6.5.2). Catalysed by NAD(P)H dehydrogenase (quinone): wrbA (PVE73_12625); NAD(P)H dehydrogenase (quinone): PVE73_07000, PVE73_10915, PVE73_27850.
  Phylloquinol <=> Phylloquinone. Phylloquinone + NADH + H+ <=> Phylloquinol + NAD+ (R03816, EC 1.6.5.2). Catalysed by NAD(P)H dehydrogenase (quinone): wrbA; NAD(P)H dehydrogenase (quinone): PVE73_07000, PVE73_10915, PVE73_27850.
  Diacetyl <=> (S)-Acetoin. Diacetyl + NADH + H+ <=> (S)-Acetoin + NAD+ (R09078, EC 1.1.1.304). Catalysed by meso-butanediol dehydrogenase / (S,S)-butanediol dehydrogenase / diacetyl reductase: PVE73_21680, PVE73_27350.
  L-Valine <=> 3-Methyl-2-oxobutanoic acid. L-Valine + H2O + NAD+ <=> 3-Methyl-2-oxobutanoic acid + Ammonia + NADH + H+ (R01434, EC 1.4.1.9). Catalysed by leucine dehydrogenase: PVE73_02935.
  L-Isoleucine <=> (S)-3-Methyl-2-oxopentanoic acid. L-Isoleucine + NAD+ + H2O <=> (S)-3-Methyl-2-oxopentanoic acid + Ammonia + NADH + H+ (R02196, EC 1.4.1.9). Catalysed by leucine dehydrogenase: PVE73_02935.
  2-Oxoglutarate <=> Succinyl-CoA. 2-Oxoglutarate + CoA + NAD+ <=> Succinyl-CoA + CO2 + NADH + H+ (R08549, EC 1.2.1.105). Catalysed by 2-oxoglutarate dehydrogenase E1 component: PVE73_02725; dihydrolipoyl dehydrogenase: lpdA; 2-oxoglutarate dehydrogenase E2 component (dihydrolipoamide succinyltransferase): odhB (PVE73_02730).
  L-Glutamate <=> 2-Oxoglutarate. 2 L-Glutamate + NADP+ <=> L-Glutamine + 2-Oxoglutarate + NADPH + H+ (R00114, EC 1.4.1.13). Catalysed by glutamate synthase (NADPH) large chain: gltB (PVE73_05190); glutamate synthase (NADPH) small chain: PVE73_05195.
  L-Glutamate <=> L-Glutamyl 5-phosphate. ATP + L-Glutamate <=> ADP + L-Glutamyl 5-phosphate (R00239, EC 2.7.2.11). Catalysed by glutamate 5-kinase: proB (PVE73_02100).
  L-Glutamate <=> N-Acetyl-L-glutamate. Acetyl-CoA + L-Glutamate <=> CoA + N-Acetyl-L-glutamate (R00259, EC 2.3.1.1). Catalysed by glutamate N-acetyltransferase / amino-acid N-acetyltransferase: argJ (PVE73_23720).
  N-Acetyl-L-glutamate <=> N-Acetyl-L-glutamate 5-phosphate. ATP + N-Acetyl-L-glutamate <=> ADP + N-Acetyl-L-glutamate 5-phosphate (R02649, EC 2.7.2.8). Catalysed by acetylglutamate kinase: argB (PVE73_20625).
  L-Glutamate + L-Aspartate 4-semialdehyde <=> 2-Oxoglutarate + L-2,4-Diaminobutanoate (R06977, EC 2.6.1.76). Catalysed by diaminobutyrate-2-oxoglutarate transaminase: ectB (PVE73_22150).
  Uroporphyrinogen I <=> Coproporphyrinogen I. Uroporphyrinogen I <=> Coproporphyrinogen I + 4 CO2 (R04972, EC 4.1.1.37). Catalysed by uroporphyrinogen decarboxylase: hemE.
  Heme <=> Heme O. Heme + H2O + trans,trans-Farnesyl diphosphate <=> Heme O + Diphosphate (R07411, EC 2.5.1.141). Catalysed by heme o synthase: PVE73_17225.
  Heme O <=> Heme A. Heme O + H2O + 2 Acceptor <=> Heme A + 2 Reduced acceptor (R07412, EC 1.17.99.9). Catalysed by heme a synthase: PVE73_12065.
  Heme <=> Biliverdin-IX-delta. Heme + 3 Reduced acceptor + 3 Oxygen <=> Biliverdin-IX-delta + CO + Fe2+ + 3 Acceptor + 3 H2O (R11816, EC 1.14.99.58). Catalysed by heme oxygenase (biliverdin-IX-beta and delta-forming): PVE73_20985; heme oxygenase (biliverdin-IX-beta and delta-forming): PVE73_17900.
  3-Phospho-D-glycerate <=> 3-Phospho-D-glyceroyl phosphate. ATP + 3-Phospho-D-glycerate <=> ADP + 3-Phospho-D-glyceroyl phosphate (R01512, EC 2.7.2.3). Catalysed by phosphoglycerate kinase: PVE73_01995.
  3-Phospho-D-glycerate <=> 3-Phosphonooxypyruvate. 3-Phospho-D-glycerate + NAD+ <=> 3-Phosphonooxypyruvate + NADH + H+ (R01513, EC 1.1.1.95). Catalysed by D-3-phosphoglycerate dehydrogenase / 2-oxoglutarate reductase: serA (PVE73_03305), PVE73_09430, PVE73_09595, PVE73_26485.
  L-Serine <=> Pyruvate. L-Serine <=> Pyruvate + Ammonia (R00220, EC 4.3.1.17, 4.3.1.19). Catalysed by L-serine dehydratase: PVE73_12765; threonine dehydratase: eutB (PVE73_06010), PVE73_08130, ilvA (PVE73_14935), PVE73_22245.
  L-Serine <=> O-Phospho-L-serine. O-Phospho-L-serine + H2O <=> L-Serine + Orthophosphate (R00582, EC 3.1.3.3). Catalysed by phosphoserine phosphatase: serB (PVE73_10850).
  O-Phospho-L-serine <=> 3-Phosphonooxypyruvate. O-Phospho-L-serine + 2-Oxoglutarate <=> 3-Phosphonooxypyruvate + L-Glutamate (R04173, EC 2.6.1.52). Catalysed by phosphoserine aminotransferase: PVE73_03300.
  L-Cystathionine <=> L-Homocysteine. L-Cystathionine + H2O <=> L-Homocysteine + Ammonia + Pyruvate (R01286, EC 4.4.1.13). Catalysed by cysteine-S-conjugate beta-lyase: PVE73_15365.
  L-Homocysteine <=> L-Methionine. 5-Methyltetrahydrofolate + L-Homocysteine <=> Tetrahydrofolate + L-Methionine (R00946, EC 2.1.1.13). Catalysed by 5-methyltetrahydrofolate--homocysteine methyltransferase: PVE73_11090, bmt (PVE73_11135).
  2-(2'-Methylthio)ethylmalic acid <=> 3-(2'-Methylthio)ethylmalic acid (R08620, EC 4.2.1.170). Catalysed by 3-isopropylmalate/(R)-2-methylmalate dehydratase large subunit: leuC, PVE73_21995.
  2-Oxo-5-methylthiopentanoic acid <=> Homomethionine. 2-Oxo-5-methylthiopentanoic acid + L-Amino acid <=> Homomethionine + 2-Oxo acid (R08622, EC 2.6.1.-). Catalysed by branched-chain amino acid aminotransferase: PVE73_17455.
  L-Homocysteine <=> L-Methionine. 5-Methyltetrahydropteroyltri-L-glutamate + L-Homocysteine <=> Tetrahydropteroyltri-L-glutamate + L-Methionine (R04405, EC 2.1.1.14). Catalysed by 5-methyltetrahydropteroyltriglutamate--homocysteine methyltransferase: metE (PVE73_09190).
  D-Glycerate <=> 2-Phospho-D-glycerate. D-Glycerate + ATP <=> 2-Phospho-D-glycerate + ADP (R08572, EC 2.7.1.165). Catalysed by glycerate 2-kinase: PVE73_04135.
  2-Phospho-D-glycerate <=> Phosphoenolpyruvate. 2-Phospho-D-glycerate <=> Phosphoenolpyruvate + H2O (R00658, EC 4.2.1.11). Catalysed by enolase 1/2/3: eno (PVE73_13500).
  2-Phospho-D-glycerate <=> 3-Phospho-D-glycerate (R01518, EC 5.4.2.11). Catalysed by 2,3-bisphosphoglycerate-dependent phosphoglycerate mutase: PVE73_00535.
  Ammonia <=> Carbamoyl phosphate. ATP + Ammonia + HCO3- <=> ADP + Carbamoyl phosphate + H2O (R00150, EC 2.7.2.2). Catalysed by carbamate kinase: arcC (PVE73_07810).
  Ammonia <=> L-Glutamine. L-Glutamine + H2O <=> L-Glutamate + Ammonia (R00256, EC 3.5.1.2, 6.3.5.5). Catalysed by carbamoyl-phosphate synthase large subunit: carB; carbamoyl-phosphate synthase small subunit: carA; phosphoribosylformylglycinamidine synthase subunit PurQ / glutaminase: purQ (PVE73_12350).
  L-Proline <=> (S)-1-Pyrroline-5-carboxylate. L-Proline + NAD+ <=> (S)-1-Pyrroline-5-carboxylate + NADH + H+ (R01248, EC 1.5.1.2). Catalysed by pyrroline-5-carboxylate reductase: proC (PVE73_22655).
  L-Proline <=> (S)-1-Pyrroline-5-carboxylate. L-Proline + NADP+ <=> (S)-1-Pyrroline-5-carboxylate + NADPH + H+ (R01251, EC 1.5.1.2). Catalysed by pyrroline-5-carboxylate reductase: proC.
  L-Proline <=> (S)-1-Pyrroline-5-carboxylate. L-Proline + Quinone <=> (S)-1-Pyrroline-5-carboxylate + Hydroquinone (R01253, EC 1.5.5.2). Catalysed by RHH-type transcriptional regulator, proline utilization regulon repressor / proline dehydrogenase / delta 1-pyrroline-5-carboxylate dehydrogenase: putA (PVE73_11240).
  ATP + Glycerol <=> ADP + sn-Glycerol 3-phosphate (R00847, EC 2.7.1.30). Catalysed by glycerol kinase: glpK (PVE73_15015).
  Links D-Glyceraldehyde and D-Glycerate. D-Glyceraldehyde + NAD+ + H2O <=> D-Glycerate + NADH + H+ (R01752, EC 1.2.1.3). Catalysed by aldehyde dehydrogenase (NAD+): PVE73_22225, PVE73_22615, PVE73_23460.
  CDP-diacylglycerol <=> Phosphatidylserine. CDP-diacylglycerol + L-Serine <=> CMP + Phosphatidylserine (R01800, EC 2.7.8.8). Catalysed by CDP-diacylglycerol---serine O-phosphatidyltransferase: pssA (PVE73_16195).
  Phosphatidylserine <=> Phosphatidylethanolamine. Phosphatidylserine <=> Phosphatidylethanolamine + CO2 (R02055, EC 4.1.1.65). Catalysed by phosphatidylserine decarboxylase: PVE73_16200.
  Phosphatidate <=> CDP-diacylglycerol. CTP + Phosphatidate <=> Diphosphate + CDP-diacylglycerol (R01799, EC 2.7.7.41). Catalysed by phosphatidate cytidylyltransferase: PVE73_00790, PVE73_12870.
  CDP-diacylglycerol <=> Phosphatidylcholine. CDP-diacylglycerol + Choline <=> CMP + Phosphatidylcholine (R05794, EC 2.7.8.24). Catalysed by phosphatidylcholine synthase: PVE73_13170.
  Phosphatidate <=> 1-Acyl-sn-glycerol 3-phosphate. Phosphatidate + CoA <=> 1-Acyl-sn-glycerol 3-phosphate + Acyl-CoA (R02241, EC 2.3.1.51). Catalysed by 1-acyl-sn-glycerol-3-phosphate acyltransferase: PVE73_03580.
  Phosphatidylethanolamine <=> Phosphatidyl-N-methylethanolamine. S-Adenosyl-L-methionine + Phosphatidylethanolamine <=> S-Adenosyl-L-homocysteine + Phosphatidyl-N-methylethanolamine (R02056, EC 2.1.1.17). Catalysed by phosphatidylethanolamine/phosphatidyl-N-methylethanolamine N-methyltransferase: PVE73_16530, PVE73_18930.
  Phosphatidyl-N-methylethanolamine <=> Phosphatidyl-N-dimethylethanolamine. S-Adenosyl-L-methionine + Phosphatidyl-N-methylethanolamine <=> S-Adenosyl-L-homocysteine + Phosphatidyl-N-dimethylethanolamine (R03424, EC 2.1.1.71). Catalysed by phosphatidylethanolamine/phosphatidyl-N-methylethanolamine N-methyltransferase: PVE73_16530, PVE73_18930.
  Phosphatidyl-N-dimethylethanolamine <=> Phosphatidylcholine. S-Adenosyl-L-methionine + Phosphatidyl-N-dimethylethanolamine <=> S-Adenosyl-L-homocysteine + Phosphatidylcholine (R01320, EC 2.1.1.71). Catalysed by phosphatidylethanolamine/phosphatidyl-N-methylethanolamine N-methyltransferase: PVE73_16530, PVE73_18930.
  ADP <=> ATP. ATP + NDP <=> ADP + Nucleoside triphosphate (R00331, EC 2.7.4.6). Catalysed by nucleoside-diphosphate kinase: ndk (PVE73_16020).
  L-Glutamate 5-semialdehyde <=> L-Glutamyl 5-phosphate. L-Glutamate 5-semialdehyde + Orthophosphate + NADP+ <=> L-Glutamyl 5-phosphate + NADPH + H+ (R03313, EC 1.2.1.41). Catalysed by glutamate-5-semialdehyde dehydrogenase: PVE73_02095.
  N-Acetyl-L-glutamate 5-semialdehyde <=> N-Acetyl-L-glutamate 5-phosphate. N-Acetyl-L-glutamate 5-semialdehyde + Orthophosphate + NADP+ <=> N-Acetyl-L-glutamate 5-phosphate + NADPH + H+ (R03443, EC 1.2.1.38). Catalysed by N-acetyl-gamma-glutamyl-phosphate reductase: argC (PVE73_12095).

Name of this pathway: Biosynthesis of secondary metabolites - Chelativorans sp. AA-79
KEGG pathway chea01110
